Pathway: RNA degradation - Streptococcus pyogenes MGAS10394 (serotype M6)
KEGG pathway spa03018
Organism: Streptococcus pyogenes MGAS10394 (serotype M6) (Prokaryotes > Bacteria > Bacilli > Streptococcus)
Projected from a reference pathway through KEGG orthologs, so not all of it need apply to this organism.
Class: Genetic Information Processing > Folding, sorting and degradation

[Genes]
* M6_Spy0577: Enolase [K01689; EC 4.2.1.11]
* M6_Spy1668: Polyribonucleotide nucleotidyltransferase [K00962; EC 2.7.7.8]
* M6_Spy0441: Exoribonuclease II [K12573; EC 3.1.13.1]
* M6_Spy1180: ATP-dependent RNA helicase [K05592; EC 5.6.2.7]
* M6_Spy1388: Hydrolase (HAD superfamily) [K18682; EC 3.1.-.-]
* M6_Spy1606: Zn-dependent hydrolase [K12574; EC 3.1.-.-]
* M6_Spy0772: Zn-dependent hydrolase [K12574; EC 3.1.-.-]
* M6_Spy0976: Non-allosteric 6-phosphofructokinase [K00850; EC 2.7.1.11]
* M6_Spy1492: DnaK [K04043]
* M6_Spy1760: 60 kDa chaperonin GROEL [K04077; EC 5.6.1.7]
